One subsystem of SRR9205533.asm1 (Gibbons-Lab/2021_microbiome_course_data), a genome-scale metabolic model of an organism or community that the file does not name: 10 reactions and 6 genes.
The model file names no subsystems; reactions are grouped by the subsystem or pathway that their identifiers have in BiGG, VMH, KEGG or MetaCyc, so a group may be only a fragment of its pathway.

- Guanosine 3 phosphate + H2O <-> Guanosine + Phosphate in the cytosol. 3  nucleotidase  guanosine 3  phosphate (EC 3.1.3.6), encoded by k141_55_264.
- ATP + Deoxycytidine -> ADP + DCMP + H+ in the cytosol. Deoxycytidine kinase (EC 2.7.1.145, 2.7.1.213, 2.7.1.74), encoded by k141_56_32.
- ATP + Deoxyinosine -> ADP + DIMP C10H12N4O7P + H+ in the cytosol. Deoxyinosine kinase, encoded by k141_9_38.
- GTP + Nicotinamide adenine dinucleotide -> GDP + H+ + Nicotinamide adenine dinucleotide phosphate in the cytosol. NAD kinase  GTP (EC 2.7.1.23), encoded by k141_61_14.
- DATP + Nicotinamide adenine dinucleotide -> DADP + H+ + Nicotinamide adenine dinucleotide phosphate in the cytosol. NAD kinase  dATP (EC 2.7.1.23), encoded by k141_61_14.
- DGTP + Nicotinamide adenine dinucleotide -> DGDP + H+ + Nicotinamide adenine dinucleotide phosphate in the cytosol. NAD kinase  dGTP (EC 2.7.1.23), encoded by k141_61_14.
- DCTP + Nicotinamide adenine dinucleotide -> DCDP + H+ + Nicotinamide adenine dinucleotide phosphate in the cytosol. NAD kinase  dCTP (EC 2.7.1.23), encoded by k141_61_14.
- DTTP + Nicotinamide adenine dinucleotide -> DTDP + H+ + Nicotinamide adenine dinucleotide phosphate in the cytosol. NAD kinase  dTTP (EC 2.7.1.23), encoded by k141_61_14.
- ATP + N2-Formyl-N1-(5-phospho-D-ribosyl)glycinamide + L-Glutamine + H2O -> ADP + 2-(Formamido)-N1-(5-phospho-D-ribosyl)acetamidine + L-Glutamate + 2 H+ + Phosphate in the cytosol. Phosphoribosylformylglycinamidine synthase (EC 6.3.5.3), encoded by k141_14_20.
- ATP + 2-(Formamido)-N1-(5-phospho-D-ribosyl)acetamidine -> ADP + 5-amino-1-(5-phospho-D-ribosyl)imidazole + H+ + Phosphate in the cytosol. Phosphoribosylaminoimidazole synthetase (EC 6.3.3.1), encoded by k141_14_17.

Subsystem: Nucleotides and nucleic acids